Microbial metabolism in diverse environments - Candidatus Thiothrix sulfatifontis
KEGG pathway tsj01120
Organism: Candidatus Thiothrix sulfatifontis (Prokaryotes > Bacteria > other Gammaproteobacteria > Thiothrix)
Derived from the reference map by orthology, which does not show that the pathway is active here.
Only part of this genome's gene assignments is listed here.
Class: Pathway map

Pentose phosphate pathway (Pentose phosphate cycle) (module M00004, complete in this genome):
(1) beta-D-Glucose 6-phosphate <=> D-Glucono-1,5-lactone 6-phosphate. beta-D-Glucose 6-phosphate + NADP+ <=> D-Glucono-1,5-lactone 6-phosphate + NADPH + H+ (R02736, EC 1.1.1.363, 1.1.1.49). Catalysed by glucose-6-phosphate 1-dehydrogenase: zwf (L3K52_11325), zwf (L3K52_11665). Alternatively: beta-D-Glucose 6-phosphate + NAD+ <=> D-Glucono-1,5-lactone 6-phosphate + NADH + H+ (R10907, EC 1.1.1.363). Catalysed by glucose-6-phosphate 1-dehydrogenase: zwf.
(2) D-Glucono-1,5-lactone 6-phosphate <=> 6-Phospho-D-gluconate. D-Glucono-1,5-lactone 6-phosphate + H2O <=> 6-Phospho-D-gluconate (R02035, EC 3.1.1.31). Catalysed by 6-phosphogluconolactonase: pgl (L3K52_11330).
(3) 6-Phospho-D-gluconate <=> D-Ribulose 5-phosphate. 6-Phospho-D-gluconate + NADP+ <=> D-Ribulose 5-phosphate + CO2 + NADPH + H+ (R01528, EC 1.1.1.44). Catalysed by 6-phosphogluconate dehydrogenase: gnd (L3K52_11320). Alternatively: 6-Phospho-D-gluconate + NAD+ <=> D-Ribulose 5-phosphate + CO2 + NADH + H+ (R10221, EC 1.1.1.343). Catalysed by 6-phosphogluconate dehydrogenase: gnd.
(4) D-Ribulose 5-phosphate <=> D-Xylulose 5-phosphate (R01529, EC 5.1.3.1). Catalysed by ribulose-phosphate 3-epimerase: rpe (L3K52_15085).
(5) From the product of step 3: D-Ribulose 5-phosphate <=> D-Ribose 5-phosphate. D-Ribose 5-phosphate <=> D-Ribulose 5-phosphate (R01056, EC 5.3.1.6). Catalysed by ribose 5-phosphate isomerase A: rpiA (L3K52_05760).
(6) D-Ribose 5-phosphate + D-Xylulose 5-phosphate <=> Sedoheptulose 7-phosphate + D-Glyceraldehyde 3-phosphate. Sedoheptulose 7-phosphate + D-Glyceraldehyde 3-phosphate <=> D-Ribose 5-phosphate + D-Xylulose 5-phosphate (R01641, EC 2.2.1.1). Catalysed by transketolase: tkt (L3K52_04710).
(7) Sedoheptulose 7-phosphate + D-Glyceraldehyde 3-phosphate <=> D-Erythrose 4-phosphate + D-Fructose 6-phosphate (R08575, EC 2.2.1.2). Catalysed by transaldolase: tal (L3K52_12455).
(8) D-Erythrose 4-phosphate + D-Xylulose 5-phosphate <=> D-Fructose 6-phosphate + D-Glyceraldehyde 3-phosphate. D-Fructose 6-phosphate + D-Glyceraldehyde 3-phosphate <=> D-Erythrose 4-phosphate + D-Xylulose 5-phosphate (R01067, EC 2.2.1.1). Catalysed by transketolase: tkt.
(9) D-Fructose 6-phosphate <=> alpha-D-Glucose 6-phosphate. alpha-D-Glucose 6-phosphate <=> D-Fructose 6-phosphate (R13199, EC 5.3.1.9). Catalysed by glucose-6-phosphate isomerase: pgi (L3K52_02200).
(10) alpha-D-Glucose 6-phosphate <=> beta-D-Glucose 6-phosphate (R02739, EC 5.3.1.9). Catalysed by glucose-6-phosphate isomerase: pgi.

Entner-Doudoroff pathway, glucose-6P => glyceraldehyde-3P + pyruvate (module M00008, complete in this genome):
(1) beta-D-Glucose 6-phosphate <=> D-Glucono-1,5-lactone 6-phosphate. Reaction R02736 (zwf), as in step 1 of module M00004.
(2) D-Glucono-1,5-lactone 6-phosphate <=> 6-Phospho-D-gluconate. Reaction R02035 (pgl), as in step 2 of module M00004.
(3) 6-Phospho-D-gluconate <=> 2-Dehydro-3-deoxy-6-phospho-D-gluconate. 6-Phospho-D-gluconate <=> 2-Dehydro-3-deoxy-6-phospho-D-gluconate + H2O (R02036, EC 4.2.1.12). Catalysed by phosphogluconate dehydratase: edd (L3K52_11670).
(4) 2-Dehydro-3-deoxy-6-phospho-D-gluconate <=> D-Glyceraldehyde 3-phosphate + Pyruvate (R05605, EC 4.1.2.14). Catalysed by 2-dehydro-3-deoxyphosphogluconate aldolase / (4S)-4-hydroxy-2-oxoglutarate aldolase: eda (L3K52_11675).

Dissimilatory sulfate reduction, sulfate => H2S (module M00596, complete in this genome):
(1) Sulfate <=> Adenylyl sulfate. ATP + Sulfate <=> Diphosphate + Adenylyl sulfate (R00529, EC 2.7.7.4). Catalysed by sulfate adenylyltransferase: sat (L3K52_04570).
(2) Adenylyl sulfate <=> Sulfite. AMP + Sulfite + FAD <=> Adenylyl sulfate + FADH2 (R08553, EC 1.8.99.2). Catalysed by adenylylsulfate reductase, subunit A: aprA (L3K52_04580); adenylylsulfate reductase, subunit B: aprB (L3K52_04575).
(3) Sulfite <=> Protein-trisulfide. Protein-trisulfide + NAD+ + 3 H2O <=> Protein dithiol + Sulfite + NADH + H+ (R00861, EC 1.8.1.22). Catalysed by dissimilatory sulfite reductase alpha subunit: dsrA (L3K52_08855); dissimilatory sulfite reductase beta subunit: dsrB (L3K52_08860); dissimilatory sulfite reductase flavoprotein subunit: L3K52_08895.
(4) Protein-trisulfide <=> Hydrogen sulfide. Hydrogen sulfide + Protein dithiol + 2 p-Benzoquinone <=> Protein-trisulfide + 2 Hydroquinone (R13227, EC 1.8.5.10). Catalysed by [DsrC]-trisulfide reductase subunit M: L3K52_08885; [DsrC]-trisulfide reductase subunit K: L3K52_08890; [DsrC]-trisulfide reductase subunit O: L3K52_08905; [DsrC]-trisulfide reductase subunit P: nrfD (L3K52_08910).

Assimilatory nitrate reduction, nitrate => ammonia (module M00531, complete in this genome):
(1) Nitrate <=> Nitrite. Reaction R00791 or R00794 or R00796 or R00798.
(2) Nitrite <=> Ammonia. Ammonia + 3 NAD+ + 2 H2O <=> Nitrite + 3 NADH + 3 H+ (R00787, EC 1.7.1.4). Catalysed by nitrite reductase [NAD(P)H] small subunit: nirD (L3K52_06750); nitrite reductase [NAD(P)H] large subunit: nirB (L3K52_06745). Alternatively: Ammonia + 3 NADP+ + 2 H2O <=> Nitrite + 3 NADPH + 3 H+ (R00789, EC 1.7.1.4). Catalysed by nitrite reductase [NAD(P)H] small subunit: nirD; nitrite reductase [NAD(P)H] large subunit: nirB.

Phosphate acetyltransferase-acetate kinase pathway, acetyl-CoA => acetate (module M00579, complete in this genome):
(1) Acetyl-CoA <=> Acetyl phosphate. Acetyl-CoA + Orthophosphate <=> CoA + Acetyl phosphate (R00230, EC 2.3.1.8). Catalysed by phosphate acetyltransferase: pta (L3K52_13280).
(2) Acetyl phosphate <=> Acetate. ATP + Acetate <=> ADP + Acetyl phosphate (R00315, EC 2.7.2.1). Catalysed by acetate kinase: L3K52_13275.

Reductive pentose phosphate cycle (Calvin cycle) (module M00165, partly present):
(1) CO2 + D-Ribulose 1,5-bisphosphate <=> 3-Phospho-D-glycerate. D-Ribulose 1,5-bisphosphate + CO2 + H2O <=> 2 3-Phospho-D-glycerate (R00024, EC 4.1.1.39). Catalysed by ribulose-bisphosphate carboxylase large chain: L3K52_15820; ribulose-bisphosphate carboxylase small chain: L3K52_00760, L3K52_15825.
(2) 3-Phospho-D-glycerate <=> 3-Phospho-D-glyceroyl phosphate. Reaction R01512.
(3) 3-Phospho-D-glyceroyl phosphate <=> D-Glyceraldehyde 3-phosphate. D-Glyceraldehyde 3-phosphate + Orthophosphate + NAD+ <=> 3-Phospho-D-glyceroyl phosphate + NADH + H+ (R01061, EC 1.2.1.12). Catalysed by glyceraldehyde 3-phosphate dehydrogenase (phosphorylating): gap (L3K52_04715).
(4) D-Glyceraldehyde 3-phosphate <=> Glycerone phosphate (R01015, EC 5.3.1.1). Catalysed by triosephosphate isomerase (TIM): tpiA (L3K52_08945).
(5) D-Glyceraldehyde 3-phosphate + Glycerone phosphate <=> D-Fructose 1,6-bisphosphate. D-Fructose 1,6-bisphosphate <=> Glycerone phosphate + D-Glyceraldehyde 3-phosphate (R01068, EC 4.1.2.13). Catalysed by fructose-bisphosphate aldolase, class II: fba (L3K52_04730).
(6) D-Fructose 1,6-bisphosphate <=> D-Fructose 6-phosphate. Reaction R00762.
(7) D-Fructose 6-phosphate + D-Glyceraldehyde 3-phosphate <=> D-Erythrose 4-phosphate + D-Xylulose 5-phosphate. Reaction R01067 (tkt), as in step 8 of module M00004.
(8) D-Erythrose 4-phosphate + Glycerone phosphate <=> Sedoheptulose 1,7-bisphosphate. Sedoheptulose 1,7-bisphosphate <=> Glycerone phosphate + D-Erythrose 4-phosphate (R01829, EC 4.1.2.13). Catalysed by fructose-bisphosphate aldolase, class II: fba.
(9) From the product of step 7: D-Erythrose 4-phosphate + D-Fructose 6-phosphate <=> Sedoheptulose 7-phosphate + D-Glyceraldehyde 3-phosphate. Reaction R08575 (tal), as in step 7 of module M00004.
(10) From the product of step 8: Sedoheptulose 1,7-bisphosphate <=> Sedoheptulose 7-phosphate. Reaction R01845.
(11) Sedoheptulose 7-phosphate + D-Glyceraldehyde 3-phosphate <=> D-Ribose 5-phosphate + D-Xylulose 5-phosphate. Reaction R01641 (tkt), as in step 6 of module M00004.
(12) D-Ribose 5-phosphate <=> D-Ribulose 5-phosphate. Reaction R01056 (rpiA), as in step 5 of module M00004.
(13) From the product of step 11: D-Xylulose 5-phosphate <=> D-Ribulose 5-phosphate. Reaction R01529 (rpe), as in step 4 of module M00004.
(14) D-Ribulose 5-phosphate <=> D-Ribulose 1,5-bisphosphate. Reaction R01523.

Methylcitrate cycle (module M00982, partly present):
(1) Oxaloacetate + Propanoyl-CoA <=> 2-Methylcitrate. 2-Methylcitrate + CoA <=> Propanoyl-CoA + Oxaloacetate + H2O (R00931, EC 2.3.3.5). Catalysed by 2-methylcitrate synthase: prpC (L3K52_12810).
(2) 2-Methylcitrate <=> 2-Methyl-trans-aconitate. 2-Methylcitrate <=> 2-Methyl-trans-aconitate + H2O (R11263, EC 4.2.1.117). Catalysed by 2-methylcitrate dehydratase (2-methyl-trans-aconitate forming): acnD (L3K52_12815).
(3) 2-Methyl-trans-aconitate <=> (Z)-But-2-ene-1,2,3-tricarboxylate (R11264, EC 5.3.3.-). Catalysed by 2-methylaconitate isomerase: prpF (L3K52_12820).
(4) (Z)-But-2-ene-1,2,3-tricarboxylate <=> (2S,3R)-3-Hydroxybutane-1,2,3-tricarboxylate. (2S,3R)-3-Hydroxybutane-1,2,3-tricarboxylate <=> (Z)-But-2-ene-1,2,3-tricarboxylate + H2O (R04425, EC 4.2.1.99). Catalysed by aconitate hydratase 2 / 2-methylisocitrate dehydratase: acnB (L3K52_10215).
(5) (2S,3R)-3-Hydroxybutane-1,2,3-tricarboxylate <=> Succinate. (2S,3R)-3-Hydroxybutane-1,2,3-tricarboxylate <=> Pyruvate + Succinate (R00409, EC 4.1.3.30). Catalysed by isocitrate/methylisocitrate lyase: aceA (L3K52_16860); methylisocitrate lyase: prpB (L3K52_12805).
(6) Succinate <=> Fumarate. Quinone + Succinate <=> Hydroquinone + Fumarate (R02164, EC 1.3.5.1). Catalysed by succinate dehydrogenase flavoprotein subunit: sdhA (L3K52_13210); succinate dehydrogenase cytochrome b subunit: sdhC (L3K52_13200); succinate dehydrogenase membrane anchor subunit: sdhD (L3K52_13205).
(7) Fumarate <=> (S)-Malate. Reaction R01082.
(8) (S)-Malate <=> Oxaloacetate. (S)-Malate + Quinone <=> Oxaloacetate + Hydroquinone (R00361, EC 1.1.5.4). Catalysed by malate dehydrogenase (quinone): mqo (L3K52_16865).

C4-dicarboxylic acid cycle, phosphoenolpyruvate carboxykinase type (module M00170, partly present):
(1) Phosphoenolpyruvate <=> Oxaloacetate. Orthophosphate + Oxaloacetate <=> H2O + Phosphoenolpyruvate + CO2 (R00345, EC 4.1.1.31). Catalysed by phosphoenolpyruvate carboxylase: ppc (L3K52_06505).
(2) Oxaloacetate <=> L-Aspartate. Reaction R00355.
(3) L-Aspartate <=> Oxaloacetate. Reaction R00355.
(4) Oxaloacetate <=> Phosphoenolpyruvate. ATP + Oxaloacetate <=> ADP + Phosphoenolpyruvate + CO2 (R00341, EC 4.1.1.49). Catalysed by phosphoenolpyruvate carboxykinase (ATP): pckA (L3K52_10325).

Further reactions:
- Acetyl-CoA <=> Malonyl-CoA. ATP + Acetyl-CoA + HCO3- <=> ADP + Orthophosphate + Malonyl-CoA (R00742, EC 6.4.1.2). Catalysed by acetyl-CoA carboxylase, biotin carboxylase subunit: accC (L3K52_11560); acetyl-CoA carboxylase carboxyl transferase subunit beta: accD (L3K52_08350); acetyl-CoA carboxylase biotin carboxyl carrier protein: accB (L3K52_11565).
- Acetyl-CoA <=> Pyruvate. 2 Reduced ferredoxin + Acetyl-CoA + CO2 + 2 H+ <=> 2 Oxidized ferredoxin + Pyruvate + CoA (R01196, EC 1.2.7.1). Catalysed by pyruvate ferredoxin oxidoreductase alpha subunit: porA (L3K52_02800); pyruvate ferredoxin oxidoreductase beta subunit: L3K52_02805; pyruvate ferredoxin oxidoreductase gamma subunit: L3K52_02795.
- Pyruvate <=> Phosphoenolpyruvate. ATP + Pyruvate + H2O <=> AMP + Phosphoenolpyruvate + Orthophosphate (R00199, EC 2.7.9.2). Catalysed by pyruvate, water dikinase: ppsA (L3K52_17050).
- Succinate <=> Succinyl-CoA. ATP + Succinate + CoA <=> ADP + Orthophosphate + Succinyl-CoA (R00405, EC 6.2.1.5). Catalysed by succinyl-CoA synthetase alpha subunit: sucD (L3K52_10205); succinyl-CoA synthetase beta subunit: sucC (L3K52_10200).
- 2-Oxoglutarate <=> Isocitrate. Isocitrate + NADP+ <=> 2-Oxoglutarate + CO2 + NADPH + H+ (R00267, EC 1.1.1.42). Catalysed by isocitrate dehydrogenase: icd (L3K52_12060).
- Isocitrate <=> cis-Aconitate. Isocitrate <=> cis-Aconitate + H2O (R01900, EC 4.2.1.3). Catalysed by aconitate hydratase 2 / 2-methylisocitrate dehydratase: acnB.
- cis-Aconitate <=> Citrate. Citrate <=> cis-Aconitate + H2O (R01325, EC 4.2.1.3). Catalysed by aconitate hydratase 2 / 2-methylisocitrate dehydratase: acnB.
- Acetoacetyl-CoA <=> (R)-3-Hydroxybutanoyl-CoA. (R)-3-Hydroxybutanoyl-CoA + NADP+ <=> Acetoacetyl-CoA + NADPH + H+ (R01977, EC 1.1.1.36). Catalysed by acetoacetyl-CoA reductase: phbB (L3K52_06665).
- Oxaloacetate + Acetyl-CoA <=> Citrate. Citrate + CoA <=> Acetyl-CoA + H2O + Oxaloacetate (R00351, EC 2.3.3.5). Catalysed by 2-methylcitrate synthase: prpC.
- Isocitrate <=> Oxalosuccinate. Isocitrate + NADP+ <=> Oxalosuccinate + NADPH + H+ (R01899, EC 1.1.1.42). Catalysed by isocitrate dehydrogenase: icd.
- Oxalosuccinate <=> 2-Oxoglutarate. Oxalosuccinate <=> 2-Oxoglutarate + CO2 (R00268, EC 1.1.1.42). Catalysed by isocitrate dehydrogenase: icd.
- 2-Oxoglutarate <=> L-Glutamate. L-Glutamate + NADP+ + H2O <=> 2-Oxoglutarate + Ammonia + NADPH + H+ (R00248, EC 1.4.1.13, 1.4.1.4). Catalysed by glutamate dehydrogenase (NADP+): gdhA (L3K52_00280); glutamate synthase (NADPH) large chain: gltB (L3K52_15405).
- 2-Phospho-D-glycerate <=> Phosphoenolpyruvate. 2-Phospho-D-glycerate <=> Phosphoenolpyruvate + H2O (R00658, EC 4.2.1.11). Catalysed by enolase 1/2/3: eno (L3K52_10575).
- Coenzyme M 7-mercaptoheptanoylthreonine-phosphate heterodisulfide <=> Coenzyme B + Coenzyme M. Coenzyme B + Coenzyme M + 2 Oxidized ferredoxin <=> Coenzyme M 7-mercaptoheptanoylthreonine-phosphate heterodisulfide + 2 Reduced ferredoxin + 2 H+ (R11931, EC 1.8.7.3). Catalysed by heterodisulfide reductase subunit B2: L3K52_04625; heterodisulfide reductase subunit C2: L3K52_04630.
- Coenzyme M 7-mercaptoheptanoylthreonine-phosphate heterodisulfide <=> Coenzyme B + Coenzyme M. Coenzyme B + Coenzyme M + 2 Coenzyme F420 + 2 Reduced ferredoxin + 2 H+ <=> Coenzyme M 7-mercaptoheptanoylthreonine-phosphate heterodisulfide + 2 Reduced coenzyme F420 + 2 Oxidized ferredoxin (R11928, EC 1.8.98.4). Catalysed by heterodisulfide reductase subunit B2: L3K52_04625; heterodisulfide reductase subunit C2: L3K52_04630.
- Coenzyme M 7-mercaptoheptanoylthreonine-phosphate heterodisulfide <=> Coenzyme B + Coenzyme M. Coenzyme B + Coenzyme M + 2 Reduced ferredoxin + 2 H+ <=> Coenzyme M 7-mercaptoheptanoylthreonine-phosphate heterodisulfide + 2 Oxidized ferredoxin + 2 Hydrogen (R11943, EC 1.8.98.5). Catalysed by heterodisulfide reductase subunit B2: L3K52_04625; heterodisulfide reductase subunit C2: L3K52_04630.
- Coenzyme M 7-mercaptoheptanoylthreonine-phosphate heterodisulfide <=> Coenzyme B + Coenzyme M. Coenzyme B + Coenzyme M + 2 Reduced ferredoxin + 2 CO2 + 2 H+ <=> Coenzyme M 7-mercaptoheptanoylthreonine-phosphate heterodisulfide + 2 Oxidized ferredoxin + 2 Formate (R11944, EC 1.8.98.6). Catalysed by heterodisulfide reductase subunit B2: L3K52_04625; heterodisulfide reductase subunit C2: L3K52_04630.
- Acetate <=> Acetyl-CoA. ATP + Acetate + CoA <=> AMP + Diphosphate + Acetyl-CoA (R00235, EC 6.2.1.1). Catalysed by acetyl-CoA synthetase: acs (L3K52_01000).
- 10-Formyltetrahydrofolate <=> 5,10-Methenyltetrahydrofolate. 5,10-Methenyltetrahydrofolate + H2O <=> 10-Formyltetrahydrofolate + H+ (R01655, EC 3.5.4.9). Catalysed by methylenetetrahydrofolate dehydrogenase (NADP+) / methenyltetrahydrofolate cyclohydrolase: folD (L3K52_17060).
- 5,10-Methenyltetrahydrofolate <=> 5,10-Methylenetetrahydrofolate. 5,10-Methylenetetrahydrofolate + NADP+ <=> 5,10-Methenyltetrahydrofolate + NADPH (R01220, EC 1.5.1.5). Catalysed by methylenetetrahydrofolate dehydrogenase (NADP+) / methenyltetrahydrofolate cyclohydrolase: folD.
- 5,10-Methylenetetrahydrofolate <=> 5-Methyltetrahydrofolate. 5-Methyltetrahydrofolate + NAD+ <=> 5,10-Methylenetetrahydrofolate + NADH + H+ (R07168, EC 1.5.1.54). Catalysed by methylenetetrahydrofolate reductase (NADH): metF (L3K52_04695).
- 4-Phospho-L-aspartate <=> L-Aspartate 4-semialdehyde. L-Aspartate 4-semialdehyde + Orthophosphate + NADP+ <=> 4-Phospho-L-aspartate + NADPH + H+ (R02291, EC 1.2.1.11). Catalysed by aspartate-semialdehyde dehydrogenase: asd (L3K52_03630).
- D-Fructose 6-phosphate <=> D-Fructose 1,6-bisphosphate. ATP + D-Fructose 6-phosphate <=> ADP + D-Fructose 1,6-bisphosphate (R00756, EC 2.7.1.11). Catalysed by ATP-dependent phosphofructokinase / diphosphate-dependent phosphofructokinase: L3K52_04600.
- Thiosulfate <=> Sulfate. Thiosulfate + 5 H2O + 8 Ferricytochrome c <=> 2 Sulfate + 8 Ferrocytochrome c + 10 H+ (R10151). Catalysed by L-cysteine S-thiosulfotransferase: soxA (L3K52_01425); L-cysteine S-thiosulfotransferase: soxX (L3K52_01410); S-sulfosulfanyl-L-cysteine sulfohydrolase: soxB (L3K52_01470); sulfur-oxidizing protein SoxY: soxY (L3K52_01415), soxY (L3K52_01430); sulfur-oxidizing protein SoxZ: soxZ (L3K52_01420), soxZ (L3K52_01435).
- Glycolate <=> Glyoxylate. Glycolate + Oxygen <=> Glyoxylate + Hydrogen peroxide (R00475, EC 1.1.3.15). Catalysed by glycolate dehydrogenase FAD-binding subunit: glcE (L3K52_10600); glycolate dehydrogenase iron-sulfur subunit: glcF (L3K52_10595).
- Glycolate <=> Glyoxylate. Glycolate + Acceptor <=> Glyoxylate + Reduced acceptor (R00476, EC 1.1.99.14). Catalysed by glycolate dehydrogenase FAD-binding subunit: glcE; glycolate dehydrogenase iron-sulfur subunit: glcF.
- Pyruvate <=> Acetyl-CoA. Pyruvate + CoA + NAD+ <=> Acetyl-CoA + CO2 + NADH + H+ (R00209, EC 1.2.1.104). Catalysed by pyruvate dehydrogenase E1 component: aceE (L3K52_14985); dihydrolipoyl dehydrogenase: lpdA (L3K52_10195), lpdA (L3K52_14975); pyruvate dehydrogenase E2 component (dihydrolipoyllysine-residue acetyltransferase): aceF (L3K52_14980).
- L-Glutamate <=> L-Glutamine. 2 L-Glutamate + NADP+ <=> L-Glutamine + 2-Oxoglutarate + NADPH + H+ (R00114, EC 1.4.1.13). Catalysed by glutamate synthase (NADPH) large chain: gltB.
- 2-Oxoglutarate <=> Succinyl-CoA. 2-Oxoglutarate + CoA + NAD+ <=> Succinyl-CoA + CO2 + NADH + H+ (R08549, EC 1.2.1.105). Catalysed by dihydrolipoyl dehydrogenase: lpdA; 2-oxoglutarate dehydrogenase E2 component (dihydrolipoamide succinyltransferase): odhB (L3K52_10190).
- L-Glutamate <=> L-Glutamyl-tRNA(Glu). tRNA(Glu) + L-Glutamate + ATP <=> L-Glutamyl-tRNA(Glu) + Diphosphate + AMP (R05578, EC 6.1.1.17). Catalysed by glutamyl-tRNA synthetase: gltX (L3K52_16135).
- L-Glutamyl-tRNA(Glu) <=> (S)-4-Amino-5-oxopentanoate. L-Glutamyl-tRNA(Glu) + NADPH + H+ <=> (S)-4-Amino-5-oxopentanoate + tRNA(Glu) + NADP+ (R04109, EC 1.2.1.70). Catalysed by glutamyl-tRNA reductase: hemA (L3K52_16420).
- (S)-4-Amino-5-oxopentanoate <=> 5-Aminolevulinate. 5-Aminolevulinate <=> (S)-4-Amino-5-oxopentanoate (R02272, EC 5.4.3.8). Catalysed by glutamate-1-semialdehyde 2,1-aminomutase: hemL (L3K52_04675).
- 5-Aminolevulinate <=> Porphobilinogen. 2 5-Aminolevulinate <=> Porphobilinogen + 2 H2O (R00036, EC 4.2.1.24). Catalysed by porphobilinogen synthase: hemB (L3K52_11335).
- Porphobilinogen <=> Hydroxymethylbilane. 4 Porphobilinogen + H2O <=> Hydroxymethylbilane + 4 Ammonia (R00084, EC 2.5.1.61). Catalysed by hydroxymethylbilane synthase: hemC (L3K52_03095).
- Uroporphyrinogen III <=> Precorrin 2. 2 S-Adenosyl-L-methionine + Uroporphyrinogen III <=> 2 S-Adenosyl-L-homocysteine + Precorrin 2 (R03194, EC 2.1.1.107). Catalysed by uroporphyrin-III C-methyltransferase / precorrin-2 dehydrogenase / sirohydrochlorin ferrochelatase: cysG (L3K52_11630).
- Precorrin 2 <=> Sirohydrochlorin. Precorrin 2 + NAD+ <=> Sirohydrochlorin + NADH + H+ (R03947, EC 1.3.1.76). Catalysed by uroporphyrin-III C-methyltransferase / precorrin-2 dehydrogenase / sirohydrochlorin ferrochelatase: cysG.
- Isocitrate <=> Glyoxylate. Isocitrate <=> Succinate + Glyoxylate (R00479, EC 4.1.3.1). Catalysed by isocitrate/methylisocitrate lyase: aceA.
- D-Fructose 6-phosphate <=> D-Fructose 1,6-bisphosphate. Diphosphate + D-Fructose 6-phosphate <=> Orthophosphate + D-Fructose 1,6-bisphosphate (R00764, EC 2.7.1.90). Catalysed by ATP-dependent phosphofructokinase / diphosphate-dependent phosphofructokinase: L3K52_04600.
- L-Serine <=> O-Acetyl-L-serine. L-Serine + Acetyl-CoA <=> O-Acetyl-L-serine + CoA (R00586, EC 2.3.1.30). Catalysed by serine O-acetyltransferase: cysE (L3K52_08105), cysE (L3K52_08545).
- 2-Phospho-D-glycerate <=> 3-Phospho-D-glycerate (R01518, EC 5.4.2.12). Catalysed by 2,3-bisphosphoglycerate-independent phosphoglycerate mutase: gpmI (L3K52_04765).
- alpha-D-Glucose 6-phosphate <=> beta-D-Fructose 6-phosphate (R02740, EC 5.3.1.9). Catalysed by glucose-6-phosphate isomerase: pgi.
- L-Aspartate 4-semialdehyde <=> (2S,4S)-4-Hydroxy-2,3,4,5-tetrahydrodipicolinate. L-Aspartate 4-semialdehyde + Pyruvate <=> (2S,4S)-4-Hydroxy-2,3,4,5-tetrahydrodipicolinate + H2O (R10147, EC 4.3.3.7). Catalysed by 4-hydroxy-tetrahydrodipicolinate synthase: dapA (L3K52_00015).
- Xanthine <=> Urate. Xanthine + NAD+ + H2O <=> Urate + NADH + H+ (R02103, EC 1.17.1.4). Catalysed by xanthine dehydrogenase large subunit: xdhB (L3K52_04160).
- 5-Hydroxyisourate <=> 5-Hydroxy-2-oxo-4-ureido-2,5-dihydro-1H-imidazole-5-carboxylate. 5-Hydroxyisourate + H2O <=> 5-Hydroxy-2-oxo-4-ureido-2,5-dihydro-1H-imidazole-5-carboxylate (R06601, EC 3.5.2.17). Catalysed by 5-hydroxyisourate hydrolase: uraH (L3K52_04180).
- (S)-Allantoin <=> Allantoate. (S)-Allantoin + H2O <=> Allantoate (R02425, EC 3.5.2.5). Catalysed by allantoinase: puuE (L3K52_04190).
- Allantoate <=> (S)-Ureidoglycolate + Urea. Allantoate + H2O <=> (S)-Ureidoglycolate + Urea (R02422, EC 3.5.3.4). Catalysed by allantoicase: alc (L3K52_04200).
- Urea <=> HCO3- + Ammonia. Urea + 2 H2O <=> HCO3- + 2 Ammonia (R13420, EC 3.5.1.5). Catalysed by urease subunit alpha: ureC (L3K52_04240); urease subunit gamma: ureA (L3K52_04230).
- 3'-Phosphoadenylyl sulfate <=> Adenylyl sulfate. 3'-Phosphoadenylyl sulfate + H2O <=> Adenylyl sulfate + Orthophosphate (R00508, EC 3.1.3.7). Catalysed by 3'(2'), 5'-bisphosphate nucleotidase: cysQ (L3K52_00835).
- Sulfite <=> Sulfate. Sulfite + Quinone + H2O <=> Sulfate + Hydroquinone (R11487, EC 1.8.5.6). Catalysed by sulfite dehydrogenase (quinone) subunit SoeC: L3K52_02775.
- O-Succinyl-L-homoserine + Hydrogen sulfide <=> L-Homocysteine + Succinate (R01288, EC 2.5.1.-). Catalysed by O-succinylhomoserine sulfhydrylase: L3K52_08380.
- D-Glucose 1-phosphate <=> UDP-glucose. UTP + D-Glucose 1-phosphate <=> Diphosphate + UDP-glucose (R00289, EC 2.7.7.9). Catalysed by UTP--glucose-1-phosphate uridylyltransferase: galU (L3K52_12795).
- Trithionate <=> HSO3-. Trithionate + HO- + NAD+ + 2 H2O <=> 3 HSO3- + NADH + H+ (R00295, EC 1.8.1.22). Catalysed by dissimilatory sulfite reductase alpha subunit: dsrA; dissimilatory sulfite reductase beta subunit: dsrB; dissimilatory sulfite reductase flavoprotein subunit: L3K52_08895.
- (R)-Lactate <=> Pyruvate. (R)-Lactate + NAD+ <=> Pyruvate + NADH + H+ (R00704, EC 1.1.1.28). Catalysed by D-lactate dehydrogenase (quinone): dld (L3K52_02440), dld (L3K52_02595).
- Ethanol <=> Acetaldehyde. Ethanol + NADP+ <=> Acetaldehyde + NADPH + H+ (R00746, EC 1.1.1.2). Catalysed by alcohol dehydrogenase (NADP+): L3K52_00880.
- D-Fructose 1-phosphate <=> Glycerone phosphate. D-Fructose 1-phosphate <=> Glycerone phosphate + D-Glyceraldehyde (R02568, EC 4.1.2.13). Catalysed by fructose-bisphosphate aldolase, class II: fba.
- beta-D-Glucose <=> beta-D-Glucose 6-phosphate. ATP + beta-D-Glucose <=> ADP + beta-D-Glucose 6-phosphate (R01600, EC 2.7.1.2). Catalysed by glucokinase: glk (L3K52_02195).
- alpha-D-Glucose <=> alpha-D-Glucose 6-phosphate. ATP + alpha-D-Glucose <=> ADP + alpha-D-Glucose 6-phosphate (R01786, EC 2.7.1.2). Catalysed by glucokinase: glk.
- D-Glucose 1-phosphate <=> alpha-D-Glucose 6-phosphate (R00959, EC 5.4.2.2). Catalysed by phosphoglucomutase: L3K52_16785; phosphomannomutase / phosphoglucomutase: L3K52_10285.
- Pyridoxamine <=> Pyridoxal. Pyridoxamine + H2O + Oxygen <=> Pyridoxal + Ammonia + Hydrogen peroxide (R01710, EC 1.4.3.5). Catalysed by pyridoxamine 5'-phosphate oxidase: pdxH (L3K52_04835).
- Pyridoxine <=> Pyridoxal. Pyridoxine + Oxygen <=> Pyridoxal + Hydrogen peroxide (R01711, EC 1.4.3.5). Catalysed by pyridoxamine 5'-phosphate oxidase: pdxH.
- O-Phospho-L-homoserine <=> L-Threonine. O-Phospho-L-homoserine + H2O <=> L-Threonine + Orthophosphate (R01466, EC 4.2.3.1). Catalysed by threonine synthase: thrC (L3K52_15440).
- N-Succinyl-LL-2,6-diaminoheptanedioate <=> LL-2,6-Diaminoheptanedioate. N-Succinyl-LL-2,6-diaminoheptanedioate + H2O <=> Succinate + LL-2,6-Diaminoheptanedioate (R02734, EC 3.5.1.18). Catalysed by succinyl-diaminopimelate desuccinylase: dapE (L3K52_11615).
- LL-2,6-Diaminoheptanedioate <=> meso-2,6-Diaminoheptanedioate (R02735, EC 5.1.1.7). Catalysed by diaminopimelate epimerase: dapF (L3K52_02955).
- meso-2,6-Diaminoheptanedioate <=> L-Lysine. meso-2,6-Diaminoheptanedioate <=> L-Lysine + CO2 (R00451, EC 4.1.1.20). Catalysed by diaminopimelate decarboxylase: lysA (L3K52_05885).
- O-Phospho-L-serine <=> 3-Phosphonooxypyruvate. O-Phospho-L-serine + 2-Oxoglutarate <=> 3-Phosphonooxypyruvate + L-Glutamate (R04173, EC 2.6.1.52). Catalysed by phosphoserine aminotransferase: serC (L3K52_15800).
- 2,3,4,5-Tetrahydrodipicolinate <=> (2S,4S)-4-Hydroxy-2,3,4,5-tetrahydrodipicolinate. 2,3,4,5-Tetrahydrodipicolinate + NAD+ + H2O <=> (2S,4S)-4-Hydroxy-2,3,4,5-tetrahydrodipicolinate + NADH + H+ (R04198, EC 1.17.1.8). Catalysed by 4-hydroxy-tetrahydrodipicolinate reductase: dapB (L3K52_10155).
- 2,3,4,5-Tetrahydrodipicolinate <=> (2S,4S)-4-Hydroxy-2,3,4,5-tetrahydrodipicolinate. 2,3,4,5-Tetrahydrodipicolinate + NADP+ + H2O <=> (2S,4S)-4-Hydroxy-2,3,4,5-tetrahydrodipicolinate + NADPH + H+ (R04199, EC 1.17.1.8). Catalysed by 4-hydroxy-tetrahydrodipicolinate reductase: dapB.
- 2,3,4,5-Tetrahydrodipicolinate <=> N-Succinyl-2-L-amino-6-oxoheptanedioate. Succinyl-CoA + 2,3,4,5-Tetrahydrodipicolinate + H2O <=> CoA + N-Succinyl-2-L-amino-6-oxoheptanedioate (R04365, EC 2.3.1.117). Catalysed by 2,3,4,5-tetrahydropyridine-2,6-dicarboxylate N-succinyltransferase: dapD (L3K52_16930).
- N-Succinyl-LL-2,6-diaminoheptanedioate <=> N-Succinyl-2-L-amino-6-oxoheptanedioate. N-Succinyl-LL-2,6-diaminoheptanedioate + 2-Oxoglutarate <=> N-Succinyl-2-L-amino-6-oxoheptanedioate + L-Glutamate (R04475, EC 2.6.1.17). Catalysed by acetylornithine/N-succinyldiaminopimelate aminotransferase: L3K52_00095; N-succinyldiaminopimelate aminotransferase: dapC (L3K52_16935).
- Urea-1-carboxylate <=> CO2. Urea-1-carboxylate + H2O <=> 2 CO2 + 2 Ammonia (R00005, EC 3.5.1.54). Catalysed by allophanate hydrolase: atzF (L3K52_12250).
- 2,4-Diamino-6-nitrotoluene <=> 2,4-Diamino-6-hydroxylaminotoluene (R08034, EC 1.2.7.1). Catalysed by pyruvate ferredoxin oxidoreductase alpha subunit: porA; pyruvate ferredoxin oxidoreductase beta subunit: L3K52_02805; pyruvate ferredoxin oxidoreductase gamma subunit: L3K52_02795.
- 2,4-Diamino-6-hydroxylaminotoluene <=> 2,4,6-Triaminotoluene (R08035, EC 1.8.1.22). Catalysed by dissimilatory sulfite reductase alpha subunit: dsrA; dissimilatory sulfite reductase beta subunit: dsrB; dissimilatory sulfite reductase flavoprotein subunit: L3K52_08895.
- Guanidine <=> Carboxyguanidine. ATP + Guanidine + HCO3- <=> ADP + Orthophosphate + Carboxyguanidine (R13626, EC 6.3.4.26). Catalysed by urea/guanidine carboxylase: uca (L3K52_12255).

Other genes on the map:
- fdx (L3K52_08580): ferredoxin, 2Fe-2S [K04755]

Modules complete in this genome:
- Pentose phosphate pathway (Pentose phosphate cycle) (M00004)
- Pentose phosphate pathway, oxidative phase, glucose-6P => ribulose-5P (M00006)
- Pentose phosphate pathway, non-oxidative phase, fructose-6P => ribose-5P (M00007)
- Entner-Doudoroff pathway, glucose-6P => glyceraldehyde-3P + pyruvate (M00008)
- Assimilatory nitrate reduction, nitrate => ammonia (M00531)
- Sulfur oxidation, SOX system, thiosulfate => sulfate (M00595)
- Phosphate acetyltransferase-acetate kinase pathway, acetyl-CoA => acetate (M00579)
- Dissimilatory sulfate reduction, sulfate => H2S (M00596)
